UDP-N-acetylmuramoyl-pentapeptide biosynthesis III (meso-diaminopimelate containing) in an organism or community that the file does not name
Subsystem of GCA_013009555.1 (dienerlab/2026_strain_course), a genome-scale metabolic model of an organism or community that the file does not name. It holds 8 reactions and 6 genes.

1. Phosphoenolpyruvate:UDP-N-acetyl-D-glucosamine 1-carboxyvinyl-transferase, EC 2.5.1.7
   Phosphoenolpyruvate + UDP-N-acetylglucosamine → Phosphate + UDP-N-acetylglucosamine enolpyruvate  (cytosol)
   Genes: CP046176_1_402

2. UDP-N-acetylmuramate:NADP+ oxidoreductase, EC 1.3.1.98
   H+ + NADH + UDP-N-acetylglucosamine enolpyruvate → NAD + UDP-MurNAc  (cytosol)
   Genes: CP046176_1_896

3. UDP-N-acetylmuramate:L-alanine ligase (ADP-forming), EC 6.3.2.8
   ATP + L-Alanine + UDP-MurNAc → H+ + Phosphate + ADP + UDP-N-acetylmuramoyl-L-alanine  (cytosol)
   Genes: CP046176_1_230

4. UDP-N-acetylmuramate:NADP+ oxidoreductase, EC 1.3.1.98
   H+ + NADPH + UDP-N-acetylglucosamine enolpyruvate → NADP + UDP-MurNAc  (cytosol)
   Genes: CP046176_1_896

5. D-AlanineD-Alanine ligase (ADP-forming), EC 6.3.2.4
   ATP + 2 D-Alanine → H+ + Phosphate + ADP + Ala-Ala  (cytosol)
   Genes: CP046176_1_3777

6. UDP-N-acetylmuramoyl-L-alanyl-D-glutamyl-L-lysine:alanyl-D-alanine ligase (ADP-forming), EC 6.3.2.10
   ATP + Ala-Ala + UDP-N-acetylmuramoyl-L-alanyl-D-glutamyl-L-lysine → H+ + Phosphate + ADP + UDP-N-acetylmuramoyl-L-alanyl-D-glutamyl-L-lysyl-D-alanyl-D-alanine  (cytosol)
   Genes: CP046176_1_3744

7. UDP-N-acetylmuramoyl-L-alanyl-D-glutamyl-meso-2,6-diaminoheptanedioate:D-alanyl-D-alanine ligase(ADP-forming), EC 6.3.2.10
   ATP + Ala-Ala + UDP-N-acetylmuramoyl-L-alanyl-D-gamma-glutamyl-meso-2-6-diaminopimelate → H+ + Phosphate + ADP + UDP-N-acetylmuramoyl-L-alanyl-D-glutamyl-6-carboxy-L-lysyl-D-alanyl- D-alanine  (cytosol)
   Genes: CP046176_1_3744

8. UDP-N-acetylmuramoyl-L-alanyl-D-glutamate:(L)-meso-2,6-diaminoheptanedioate gamma-ligase (ADP-forming), EC 6.3.2.13
   ATP + meso-2,6-Diaminopimelate + UDP-N-acetylmuramoyl-L-alanyl-D-glutamate → H+ + Phosphate + ADP + UDP-N-acetylmuramoyl-L-alanyl-D-gamma-glutamyl-meso-2-6-diaminopimelate  (cytosol)
   Genes: CP046176_1_235